Cardiolipin Biosynthesis CL(a-13:0/i-15:0/i-13:0/i-19:0) (SMP0046361, PW047267)

Organism: Homo sapiens
Category: Disease

Summary
Cardiolipin (CL) is an important component of the inner mitochondrial membrane where it constitutes about 20% of the total lipid composition. It is essential for the optimal function of numerous enzymes that are involved in mitochondrial energy metabolism. (Wikipedia) Cardiolipin biosynthesis occurs mainly in the mitochondria, but there also exists an alternative synthesis route for CDP-diacylglycerol that takes place in the endoplasmic reticulum. This second route may supplement this pathway. All membrane-localized enzymes are coloured dark green in the image. First, dihydroxyacetone phosphate (or glycerone phosphate) from glycolysis is used by the cytosolic enzyme glycerol-3-phosphate dehydrogenase [NAD(+)] to synthesize sn-glycerol 3-phosphate. Second, the mitochondrial outer membrane enzyme glycerol-3-phosphate acyltransferase esterifies an acyl-group to the sn-1 position of sn-glycerol 3-phosphate to form 1-acyl-sn-glycerol 3-phosphate (lysophosphatidic acid or LPA). Third, the enzyme 1-acyl-sn-glycerol-3-phosphate acyltransferase converts LPA into phosphatidic acid (PA or 1,2-diacyl-sn-glycerol 3-phosphate) by esterifying an acyl-group to the sn-2 position of the glycerol backbone. PA is then transferred to the inner mitochondrial membrane to continue cardiolipin synthesis. Fourth, magnesium-dependent phosphatidate cytidylyltransferase catalyzes the conversion of PA into CDP-diacylglycerol. Fifth, CDP-diacylglycerol--glycerol-3-phosphate 3-phosphatidyltransferase synthesizes phosphatidylglycerophosphate (PGP). Sixth, phosphatidylglycerophosphatase and protein-tyrosine phosphatase dephosphorylates PGP to form phosphatidylglycerol (PG). Last, cardiolipin synthase catalyzes the synthesis of cardiolipin by transferring a phosphatidyl group from a second CDP-diacylglycerol to PG. It requires a divalent metal cation cofactor. Newly synthesized cardiolipins undergo remodeling, a process carried out by the enzyme tafazzin. A mutated tafazzin gene disrupts this post-synthetic remodeling and causes Barth syndrome (BTHS), an X-linked human disease (PMID: 16973164). BTHS patients seem to lack acyl specificity and consequently, many potential cardiolipin species can exist (PMID: 16226238).

Proteins
Phosphatidate cytidylyltransferase 2 (CDS2, O95674); Cardiolipin synthase (CRLS1, Q9UJA2); CDP-diacylglycerol--glycerol-3-phosphate 3-phosphatidyltransferase, mitochondrial (PGS1, Q32NB8); Glycerol-3-phosphate acyltransferase 1, mitochondrial (GPAM, Q9HCL2); Glycerol-3-phosphate dehydrogenase [NAD(+)], cytoplasmic (GPD1, P21695); Phosphatidylglycerophosphatase and protein-tyrosine phosphatase 1 (PTPMT1, Q8WUK0); 1-acyl-sn-glycerol-3-phosphate acyltransferase epsilon (AGPAT5, Q9NUQ2)

Metabolites
Anteisotridecanoyl-CoA; CDP-DG(a-13:0/i-15:0); CDP-DG(i-13:0/i-19:0); CL(a-13:0/i-15:0/i-13:0/i-19:0); Coenzyme A; Cytidine monophosphate; Cytidine triphosphate; Dihydroxyacetone phosphate; Glycerol 3-phosphate; Hydrogen Ion; Isopentadecanoyl-CoA; LPA(a-13:0/0:0); NAD; NADH; PA(a-13:0/i-15:0); PG(a-13:0/i-15:0); PGP(a-13:0/i-15:0); Phosphate; Pyrophosphate; Water

Reactions
1. NADH + Dihydroxyacetone phosphate + Hydrogen Ion => NAD + Glycerol 3-phosphate; catalyst: Glycerol-3-phosphate dehydrogenase [NAD(+)], cytoplasmic (GPD1)
2. Anteisotridecanoyl-CoA + Glycerol 3-phosphate => Coenzyme A + LPA(a-13:0/0:0); catalyst: Glycerol-3-phosphate acyltransferase 1, mitochondrial (GPAM)
3. Isopentadecanoyl-CoA + LPA(a-13:0/0:0) => Coenzyme A + PA(a-13:0/i-15:0); catalyst: 1-acyl-sn-glycerol-3-phosphate acyltransferase epsilon (AGPAT5)
4. Cytidine triphosphate + PA(a-13:0/i-15:0) => CDP-DG(a-13:0/i-15:0) + Pyrophosphate; catalyst: Phosphatidate cytidylyltransferase 2 (CDS2); EC 2.7.7.41
5. CDP-DG(a-13:0/i-15:0) + Glycerol 3-phosphate => Cytidine monophosphate + PGP(a-13:0/i-15:0); catalyst: CDP-diacylglycerol--glycerol-3-phosphate 3-phosphatidyltransferase, mitochondrial (PGS1); EC 2.7.8.5
6. Water + PGP(a-13:0/i-15:0) => PG(a-13:0/i-15:0) + Phosphate; catalyst: Phosphatidylglycerophosphatase and protein-tyrosine phosphatase 1 (PTPMT1)
7. CDP-DG(i-13:0/i-19:0) + PG(a-13:0/i-15:0) => Cytidine monophosphate + CL(a-13:0/i-15:0/i-13:0/i-19:0); catalyst: Cardiolipin synthase (CRLS1)

Linked pathways
Glycolysis via Dihydroxyacetone phosphate

References
PMID 16678169, PMID 21173190, PMID 22409430, PMID 18238778, PMID 16460752, PMID 24549054, PMID 7772607, PMID 14702039, PMID 17974005